One subsystem of Lactobacillus brevis strain JK09 (Tjmoutinho/Lactobacillus), a genome-scale metabolic model of Levilactobacillus brevis: 6 reactions and 6 genes.
The model file names no subsystems; reactions are grouped by the subsystem or pathway that their identifiers have in BiGG, VMH, KEGG or MetaCyc, so a group may be only a fragment of its pathway.

reaction | equation | compartment | EC | gene rule | PMID
acetyl-CoA:L-serine O-acetyltransferase | Acetyl-CoA + L-Serine => CoA + O-Acetyl-L-serine | cytosol | 2.3.1.30 | 1580_._133_._peg_._2208 | -
Methylthioadenosine methylthioribohydrolase | H2O + 5-Methylthioadenosine <=> Adenine + 5-Methylthio-D-ribose | cytosol | 3.2.2.16, 3.2.2.9 | 1580_._133_._peg_._1383 and 1580_._133_._peg_._1383 | -
S-Adenosyl-L-homocysteine homocysteinylribohydrolase | H2O + S-Adenosyl-homocysteine <=> Adenine + S-Ribosylhomocysteine | cytosol | 3.2.2.9 | 1580_._133_._peg_._1383 and 1580_._133_._peg_._1383 | -
ATP:L-methionine S-adenosyltransferase | H2O + ATP + L-Methionine => Phosphate + PPi + S-Adenosyl-L-methionine + H+ | cytosol | 2.5.1.6 | 1580_._133_._peg_._2592 | -
3-Mercaptolactate:NAD+ oxidoreductase | NAD + 3-Mercaptolactate <=> NADH + H+ + Mercaptopyruvate | cytosol | 1.1.1.27 | 1580_._133_._peg_._1480 or 1580_._133_._peg_._416 | -
S-Adenosyl-L-homocysteine hydrolase | H2O + S-Adenosyl-homocysteine <=> Homocysteine + Adenosine | cytosol | 3.3.1.1 | 1580_._133_._peg_._1661 | -

Subsystem: Cysteine and methionine metabolism